Phenylethylamine Metabolism (SMP0470013)

Organism: Campylobacter jejuni RM1221
Category: Metabolite Pathway / Metabolic
Propagated by homology from SMP0002041

Summary
The process of phenylethylamine metabolism starts with 2-phenylethylamine interacting with an oxygen molecule and a water molecule in the periplasmic space through a phenylethylamine oxidase. This reaction results in the release of a hydrogen peroxide, ammonium and phenylacetaldehyde. Phenylacetaldehyde is introduced into the cytosol and degraded into phenylacetate by reaction with a phenylacetaldehyde dehydrogenase. This reaction involves phenylacetaldehyde interacting with NAD, and a water molecule and then resulting in the release of NADH, and 2 hydrogen ion. Phenylacetate is then degraded. The first step involves phenylacetate interacting with an coenzyme A and an ATP driven phenylacetate-CoA ligase resulting in the release of a AMP, a diphosphate and a phenylacetyl-CoA. This resulting compound the interacts with a hydrogen ion, NADPH, and oxygen molecule through a ring 1,2-phenylacetyl-CoA epoxidase protein complex resulting in the release of a water molecule, an NADP and a 2-(1,2-epoxy-1,2-dihydrophenyl)acetyl-CoA. This compound is then metabolized by a ring 1,2 epoxyphenylacetyl-CoA isomerase resulting in a 2-oxepin-2(3H)-ylideneacetyl-CoA. This compound is then hydrolated through a oxepin-CoA hydrolase resulting in a 3-oxo-5,6-didehydrosuberyl-CoA semialdehyde. This commpound then interacts with a water molecule and NADP driven 3-oxo-5,6-dehydrosuberyl-CoA semialadehyde dehydrogenase resulting in 2 hydrogen ions, a NADPH and a 3-oxo-5,6-didehydrosuberyl-CoA. The resulting compound interacts with a coenzyme A and a 3-oxo-5,6 dehydrosuberyl-CoA thiolase resulting in an acetyl-CoA and a 2,3-didehydroadipyl-CoA. This resulting compound is the hydrated by a 2,3-dehydroadipyl-CoA hydratas resulting in a 3-hydroxyadipyl-CoA whuch is dehydrogenated through an NAD driven 3-hydroxyadipyl-CoA dehydrogenase resulting in a NADH, a hydrogen ion and a 3-oxoadipyl-CoA. The latter compound then interacts with conezyme A through a beta-ketoadipyl-CoA thiolase resulting in an acetyl-CoA and a succinyl-CoA. The succinyl-CoA is then integrated into the TCA cycle.